Path2Models BMID000000141365: Reactions with no subsystem (part 6 of 6)
Organism: Marinomonas posidonica (strain CECT 7376 / NCIMB 14433 / IVIA-Po-181)
808 reactions and 546 genes.

667. MNXR22800_i
   2 a biotinylated [BCCP monomer] ⇌ a biotinylated [BCCP dimer]  (intracellular)

668. citrate hydroxymutase (MNXR30608_i), EC 4.2.1.3
   isocitrate(3-) ⇌ citrate  (intracellular)
   Genes: Mar181_1888

669. MNXR62766_i, EC 6.3.2.38
   2 H(+) + N(2)-citryl-N(6)-acetyl-N(6)-hydroxylysine + 2 ADP + 2 phosphate ⇌ citrate + H2O + N(6)-acetyl-N(6)-hydroxy-L-lysine zwitterion + 2 ATP  (intracellular)

670. MNXR62767_i, EC 6.3.2.39
   H2O + N(6)-acetyl-N(6)-hydroxy-L-lysine zwitterion + 2 ATP + N(2)-citryl-N(6)-acetyl-N(6)-hydroxylysine ⇌ 2 H(+) + aerobactin + 2 ADP + 2 phosphate  (intracellular)

671. 3-isopropylmalate dehydratase (MNXR6217_i), EC 4.2.1.33
   (2S)-2-isopropylmalate(2-) ⇌ (2R,3S)-3-isopropylmalate(2-)  (intracellular)
   Genes: Mar181_1893 or Mar181_1892 or MetaCyc_GI6N_1962_MONOMER or MetaCyc_GI6N_1963_MONOMER

672. MNXR22021_i, EC 3.1.1.1
   H2O + salicyl-6-hydroxy-2-cyclohexene-on-oyl ⇌ H(+) + salicyl alcohol + 6-hydroxy-2-cyclohexen-one-carboxylate  (intracellular)
   Genes: MetaCyc_GI6N_138_MONOMER or MetaCyc_GI6N_946_MONOMER or MetaCyc_GI6N_603_MONOMER or MetaCyc_GI6N_829_MONOMER

673. MNXR22022_i, EC 3.1.1.1
   H2O + benzyl-6-hydroxy-2-cyclohexene-on-oyl ⇌ H(+) + benzyl alcohol + 6-hydroxy-2-cyclohexen-one-carboxylate  (intracellular)
   Genes: MetaCyc_GI6N_138_MONOMER or MetaCyc_GI6N_946_MONOMER or MetaCyc_GI6N_603_MONOMER or MetaCyc_GI6N_829_MONOMER

674. MNXR22480_i, EC 3.2.1.1
   H2O + a long-linear glucan ⇌ a short glucan  (intracellular)
   Genes: MetaCyc_GI6N_1966_MONOMER or MetaCyc_GI6N_3534_MONOMER

675. MNXR20082_i, EC 3.2.2.7
   H2O + adenosine ⇌ adenine + aldehydo-D-ribose  (intracellular)
   Genes: MetaCyc_GI6N_2323_MONOMER

676. MNXR6175_i, EC 3.2.2.3
   H2O + uridine ⇌ uracil + aldehydo-D-ribose  (intracellular)
   Genes: MetaCyc_GI6N_2323_MONOMER

677. MNXR5507_i, EC 3.2.2.-
   H2O + cytidine ⇌ aldehydo-D-ribose + cytosine  (intracellular)

678. MNXR20774_i, EC 5.3.1.20
   D-ribulose ⇌ aldehydo-D-ribose  (intracellular)
   Genes: MetaCyc_GI6N_450_MONOMER

679. MNXR24255_i
   beta-D-ribose ⇌ aldehydo-D-ribose  (intracellular)

680. MNXR22786_i
   H(+) + ribose-1-arsenate + dihydrolipoate ⇌ lipoate + aldehydo-D-ribose + arsenite(1-)  (intracellular)
   Genes: MetaCyc_GI6N_395_MONOMER or MetaCyc_GI6N_1697_MONOMER

681. MNXR62118_i, EC 2.7.1.15
   H(+) + ADP + D-ribose 5-phosphate ⇌ aldehydo-D-ribose + ATP  (intracellular)
   Genes: MetaCyc_GI6N_2324_MONOMER

682. MNXR24137_i, EC 3.2.2.27
   uracil + an AP(apurinic or apyrimidinic) site created by glycosylic bond cleavage ⇌ a DNA with uracil  (intracellular)
   Genes: MetaCyc_GI6N_2845_MONOMER

683. MNXR20666_i, EC 3.1.3.48
   H2O + a protein-L-tyrosine phosphate ⇌ a [protein]-L-tyrosine + phosphate  (intracellular)
   Genes: MetaCyc_GI6N_398_MONOMER or MetaCyc_GI6N_2253_MONOMER

684. D-arabinose-5-phosphate aldose-ketose-isomerase (MNXR300_i), EC 5.3.1.13
   D-arabinose 5-phosphate ⇌ D-ribulose 5-phosphate(2-)  (intracellular)
   Genes: MetaCyc_GI6N_2813_MONOMER

685. Diisopropyl-fluorophosphate fluorohydrolase (MNXR8490_i), EC 3.1.8.2
   H2O + diisopropyl fluorophosphate ⇌ 2 H(+) + diisopropyl phosphate(1-) + fluoride  (intracellular)
   Genes: MetaCyc_GI6N_407_MONOMER

686. MNXR26369_i, EC 6.3.2.10
   H(+) + UDP-N-acetylmuramoyl-L-alanyl-gamma-D-glutamyl-L-lysyl-D-alanyl-D-alanine(3-) + ADP + phosphate ⇌ ATP + D-alanyl-D-alanine + UDP-N-acetylmuramoyl-L-alanyl-D-gamma-glutamyl-L-lysine(3-)  (intracellular)
   Genes: MetaCyc_GI6N_1488_MONOMER

687. MNXR61929_i, EC 4.1.99.3
   cyclobutadipyrimidine ⇌ DNA-Adjacent-Pyrimidines  (intracellular)
   Genes: MetaCyc_GI6N_2788_MONOMER

688. MNXR21736_i, EC 1.11.1.19
   4 H(+) + phthalate(2-) + 2,2'-disulfonyl azobenzene + 3-[(4-amino-6-chloro-1,3,5-triazin-2-yl)amino]benzenesulfonate ⇌ Reactive Blue 5 + hydrogen peroxide  (intracellular)
   Genes: MetaCyc_GI6N_2158_MONOMER

689. MNXR20571_i, EC 5.1.3.8
   an N-acyl-D-mannosamine ⇌ an N-acyl-D-glucosamine  (intracellular)
   Genes: MetaCyc_GI6N_808_MONOMER or MetaCyc_GI6N_2139_MONOMER

690. MNXR14470_i, EC 3.2.1.-, 3.2.1.20, 3.2.1.3
   H2O + nigerose ⇌ 2 alpha-D-glucose  (intracellular)
   Genes: MetaCyc_GI6N_2229_MONOMER or MetaCyc_GI6N_3273_MONOMER

691. MNXR61734_i, EC 3.2.1.1, 3.2.1.98
   H2O + alpha-D-glucose ⇌ alpha-maltohexaose + alpha-D-glucose  (intracellular)
   Genes: MetaCyc_GI6N_1966_MONOMER or MetaCyc_GI6N_3534_MONOMER

692. MNXR61869_i, EC 3.2.1.1
   H2O + alpha-D-glucose ⇌ alpha-maltopentaose + alpha-D-glucose  (intracellular)
   Genes: MetaCyc_GI6N_1966_MONOMER or MetaCyc_GI6N_3534_MONOMER

693. MNXR61972_i, EC 2.4.1.21
   ADP + alpha-D-glucose ⇌ ADP-D-glucose + alpha-D-glucose  (intracellular)
   Genes: MetaCyc_GI6N_2750_MONOMER

694. MNXR61970_i, EC 2.4.1.18
   alpha-D-glucose ⇌ glycogen  (intracellular)
   Genes: MetaCyc_GI6N_2409_MONOMER

695. MNXR22897_i, EC 2.4.1.18
   glycogen ⇌ a glucosylated glycogenin  (intracellular)

696. MNXR63373_i, EC 2.4.1.18
   alpha-D-glucose ⇌ starch  (intracellular)
   Genes: MetaCyc_GI6N_2409_MONOMER

697. MNXR22478_i, EC 3.2.1.1
   starch + H2O ⇌ a large-branched glucan  (intracellular)
   Genes: MetaCyc_GI6N_1966_MONOMER or MetaCyc_GI6N_3534_MONOMER

698. MNXR49662_i, EC 3.2.1.4
   cellodextrin ⇌ cellulose + H2O  (intracellular)
   Genes: MetaCyc_GI6N_2229_MONOMER or MetaCyc_GI6N_3273_MONOMER

699. MNXR5372_i, EC 2.7.1.17
   H(+) + D-xylulose 5-phosphate(2-) + ADP ⇌ ATP + D-xylulose  (intracellular)
   Genes: MetaCyc_GI6N_2092_MONOMER

700. MNXR32942_i, EC 5.3.1.5
   aldehydo-D-xylose ⇌ D-xylulose  (intracellular)
   Genes: MetaCyc_GI6N_2090_MONOMER

701. MNXR20475_i, EC 2.7.1.95
   H(+) + a kanamycin-3-phosphate + ADP ⇌ kanamycins + ATP  (intracellular)
   Genes: MetaCyc_GI6N_122_MONOMER or MetaCyc_GI6N_2413_MONOMER or MetaCyc_GI6N_2846_MONOMER or MetaCyc_GI6N_3254_MONOMER

702. MNXR62415_i, EC 3.2.1.52
   H2O + an N-acetyl-D-galactosalaminyl-[glycoprotein] ⇌ Polysaccharide + N-acetyl-beta-D-galactosamine  (intracellular)
   Genes: MetaCyc_GI6N_2249_MONOMER

703. 4-hydroxy-3-methoxycinnamoyl-sugar hydrolase (MNXR60385_i), EC 3.1.1.73
   2 H(+) + Polysaccharide + ferulate ⇌ feruloyl-polysaccharide + H2O  (intracellular)
   Genes: MetaCyc_GI6N_2426_MONOMER

704. MNXR20312_i
   a protein with oxidized disulfide bonds ⇌ a protein with reduced sulfide groups  (intracellular)
   Genes: MetaCyc_GI6N_461_MONOMER or MetaCyc_GI6N_1270_MONOMER or MetaCyc_GI6N_3163_MONOMER

705. MNXR62645_i, EC 3.2.1.52
   H2O + beta-D-GlcpNAc-(1->4)-beta-D-GlcpNAc-(1->4)-beta-D-GlcpNAc ⇌ N-acetyl-D-glucosamine + N,N'-diacetylchitobiose  (intracellular)
   Genes: MetaCyc_GI6N_2249_MONOMER

706. MNXR61699_i, EC 3.2.1.17
   H2O + peptidoglycan ⇌ N-acetyl-D-glucosamine + a peptidoglycan with cleaved N-acetyl-glucosamine  (intracellular)
   Genes: MetaCyc_GI6N_791_MONOMER

707. MNXR61712_i, EC 3.2.1.52
   an N-acetyl-β-D-hexosaminide + H2O ⇌ an N-acetyl-β-D-hexosamine + A  (intracellular)
   Genes: MetaCyc_GI6N_2249_MONOMER

708. D-glycero-beta-D-manno-heptose-7-phosphate aldose-ketose-isomerase (MNXR19002_i), EC 5.3.1.28
   sedoheptulose 7-phosphate(2-) ⇌ D-glycero-D-manno-heptose 7-phosphate  (intracellular)
   Genes: MetaCyc_GI6N_2028_MONOMER

709. MNXR58824_i, EC 2.7.1.167
   H(+) + D-glycero-beta-D-manno-heptose 1,7-bisphosphate + ADP ⇌ D-glycero-D-manno-heptose 7-phosphate + ATP  (intracellular)
   Genes: MetaCyc_GI6N_809_MONOMER

710. MNXR48354_i, EC 5.4.99.12
   a tRNA pseudouridine38-40 ⇌ a tRNA uridine38-40  (intracellular)
   Genes: MetaCyc_GI6N_713_MONOMER or MetaCyc_GI6N_1655_MONOMER or MetaCyc_GI6N_1730_MONOMER or MetaCyc_GI6N_2689_MONOMER or MetaCyc_GI6N_2932_MONOMER

711. MNXR63873_i, EC 2.7.7.-
   single-stranded DNA ⇌ a short RNA Segment  (intracellular)
   Genes: MetaCyc_GI6N_2919_MONOMER

712. MNXR62606_i, EC 3.1.1.29
   H2O + Asn-tRNA(Asn) ⇌ 2 H(+) + L-asparagine zwitterion + tRNA(Asn)  (intracellular)
   Genes: MetaCyc_GI6N_723_MONOMER

713. MNXR61873_i, EC 3.1.1.29
   H2O + N-substituted aminoacyl-tRNA ⇌ an N-substituted amino acid + polynucleotide  (intracellular)
   Genes: MetaCyc_GI6N_723_MONOMER

714. L-Leucyl-tRNA:protein leucyltransferase (MNXR59540_i), EC 2.3.2.6
   Leu-tRNA(Leu) + protein polypeptide chain ⇌ L-leucyl-protein + polynucleotide  (intracellular)
   Genes: MetaCyc_GI6N_1007_MONOMER

715. MNXR62226_i, EC 4.1.2.25
   glycolaldehyde + 2-amino-6-(hydroxymethyl)-7,8-dihydropteridin-4-ol ⇌ 7,8-dihydromonapterin  (intracellular)
   Genes: MetaCyc_GI6N_2178_MONOMER or MetaCyc_GI6N_2915_MONOMER

716. MNXR10991_i, EC 3.5.2.2
   H(+) + N-carbamoylglycine ⇌ hydantoin + H2O  (intracellular)
   Genes: MetaCyc_GI6N_274_MONOMER

717. MNXR62919_i, EC 3.1.3.27
   H2O + phosphatidylglycerophosphate (1-octadecenoyl(9Z), 2-palmitoyl) ⇌ phosphate + 1-18:1-2-16:0-phosphatidylglycerol  (intracellular)
   Genes: MetaCyc_GI6N_273_MONOMER

718. MNXR2316_i, EC 6.3.3.2
   (6R)-5,10-methenyltetrahydrofolate + ADP + phosphate ⇌ (6S)-5-formyltetrahydrofolate(2-) + ATP  (intracellular)
   Genes: MetaCyc_GI6N_2807_MONOMER

719. MNXR24139_i, EC 3.2.2.23
   an AP(apurinic or apyrimidinic) site created by glycosylic bond cleavage ⇌ a damaged DNA (purine or pyrimidine)  (intracellular)
   Genes: MetaCyc_GI6N_3122_MONOMER

720. MNXR37313_i
   beta-D-glucose 1-phosphate(2-) ⇌ alpha-D-glucose 1-phosphate(2-)  (intracellular)

721. MNXR9565_i, EC 1.14.11.34
   H(+) + H2O + guanidine + (S)-1-pyrroline-5-carboxylate ⇌ H(+) + N(omega)-hydroxyarginine  (intracellular)

722. MNXR56429_i, EC 3.1.3.3
   H(+) + serine zwitterion + phosphate ⇌ H(+) + O-phosphonatooxyserine(2-) + H2O  (intracellular)
   Genes: MetaCyc_GI6N_2682_MONOMER

723. MNXR20037_i, EC 5.3.3.14
   a cis-Δ3-decenoyl-[acp] ⇌ a trans-Δ2-decenoyl-[acp]  (intracellular)

724. Adenosine 3',5'-bisphosphate 3'-phosphohydrolase (MNXR965_i), EC 3.1.3.7
   H2O + adenosine 3',5'-bisphosphate ⇌ AMP + phosphate  (intracellular)
   Genes: MetaCyc_GI6N_19_MONOMER

725. MNXR11325_i, EC 2.7.8.26
   H(+) + GMP(3-) + adenosylcobalamin 5'-phosphate ⇌ adenosylcobinamide-GDP + alpha-ribazole 5'-phosphate(2-)  (intracellular)
   Genes: MetaCyc_GI6N_2507_MONOMER

726. MNXR9196_i, EC 5.4.99.19
   a 16S rRNA pseudouridine516 ⇌ a 16S rRNA uridine516  (intracellular)
   Genes: MetaCyc_GI6N_890_MONOMER or MetaCyc_GI6N_1002_MONOMER or MetaCyc_GI6N_1160_MONOMER or MetaCyc_GI6N_2497_MONOMER

727. MNXR63859_i, EC 3.1.11.5
   double-stranded DNA ⇌ a 5'-phosphooligonucleotide  (intracellular)
   Genes: MetaCyc_GI6N_2637_MONOMER or MetaCyc_GI6N_2636_MONOMER or MetaCyc_GI6N_2638_MONOMER

728. beta-Lactamhydrolase (MNXR37040_i), EC 3.5.2.6
   beta-lactam + H2O ⇌ a substituted β-amino acid  (intracellular)
   Genes: MetaCyc_GI6N_1386_MONOMER or MetaCyc_GI6N_2377_MONOMER or MetaCyc_GI6N_1260_MONOMER

729. MNXR21330_i, EC 4.2.1.17
   H2O + 4-coumaroyl-CoA ⇌ 3-(4-hydroxyphenyl)-3-hydroxy-propionyl-CoA  (intracellular)
   Genes: MetaCyc_GI6N_652_MONOMER or MetaCyc_GI6N_1076_MONOMER or MetaCyc_GI6N_2273_MONOMER or MetaCyc_GI6N_2458_MONOMER

730. MNXR20792_i
   (S)-4,5-dihydroxypentane-2,3-dione ⇌ (2S,4S)-2-methyl-2,4-dihydroxydihydrofuran-3-one  (intracellular)

731. MNXR20794_i
   H2O + (2S,4S)-2-methyl-2,4-dihydroxydihydrofuran-3-one ⇌ (2S,4S)-2-methyl-2,3,3,4-tetrahydroxytetrahydrofuran  (intracellular)

732. MNXR63002_i
   2-Hydroxy-2,4-pentadienoate ⇌ (3Z)-2-oxopent-3-enoate  (intracellular)

733. R07408 (MNXR8758_i), EC 1.4.3.10, 1.5.99.6, 2.6.1.82
   1-pyrroline + H2O ⇌ 4-ammoniobutanal  (intracellular)

734. MNXR55552_i, EC 2.7.6.5
   H(+) + guanosine 3',5'-bis(diphosphate) + AMP ⇌ ATP + GDP(2-)  (intracellular)
   Genes: MetaCyc_GI6N_2737_MONOMER or MetaCyc_GI6N_3577_MONOMER

735. MNXR63988_i, EC 1.17.4.-
   H2O + dGDP + an oxidized NrdH glutaredoxin-like protein ⇌ GDP(2-) + a reduced NrdH glutaredoxin-like protein  (intracellular)

736. MNXR62119_i, EC 1.17.4.-
   CDP + an oxidized NrdH glutaredoxin-like protein ⇌ H2O + dCDP + a reduced NrdH glutaredoxin-like protein  (intracellular)

737. MNXR63986_i, EC 1.17.4.-
   UDP + a reduced NrdH glutaredoxin-like protein ⇌ H2O + dUDP + an oxidized NrdH glutaredoxin-like protein  (intracellular)

738. MNXR63987_i, EC 1.17.4.-
   H2O + dADP + an oxidized NrdH glutaredoxin-like protein ⇌ ADP + a reduced NrdH glutaredoxin-like protein  (intracellular)

739. MNXR62109_i, EC 3.7.1.-
   H(+) + 5-dehydro-2-deoxy-D-gluconate ⇌ H(+) + 3D-3,5/4-trihydroxycyclohexane-1,2-dione + H2O  (intracellular)

740. MNXR56795_i, EC 4.2.1.44
   H(+) + 3D-3,5/4-trihydroxycyclohexane-1,2-dione + H2O ⇌ 2D-2,3,5/4,6-pentahydroxycyclohexanone  (intracellular)
   Genes: MetaCyc_GI6N_2257_MONOMER

741. MNXR22398_i
   2,3-diketogulonate ⇌ 2-carboxy-L-xylonolactone  (intracellular)

742. MNXR22399_i
   H2O + 2-carboxy-L-xylonolactone ⇌ H(+) + 2-carboxy-L-threo-pentonate  (intracellular)

743. MNXR22400_i
   cyclic- 3,4-O-oxalyl-L-threonate ⇌ cyclic-2,3-O-oxalyl-L-threonate  (intracellular)

744. MNXR37688_i, EC 6.2.1.26
   ADP + phosphate + 4-(2'-carboxyphenyl)-4-oxobutyryl-CoA ⇌ CoA + 2-succinatobenzoate + ATP  (intracellular)
   Genes: MetaCyc_GI6N_3556_MONOMER

745. MNXR9339_i, EC 3.1.3.73
   H2O + adenosylcobalamin 5'-phosphate ⇌ adenosylcobalamin + phosphate  (intracellular)
   Genes: MetaCyc_GI6N_2506_MONOMER

746. MNXR64216_i, EC 3.6.1.45
   H2O + UDP-sugar ⇌ 2 H(+) + alpha-D-hexose 1-phosphate(2-) + UMP(2-)  (intracellular)
   Genes: MetaCyc_GI6N_3546_MONOMER

747. MNXR37391_i, EC 2.7.8.13
   ditrans,octacis-undecaprenyl phosphate + UDP-N-acetylmuramoyl-L-alanyl-γ-D-glutamyl-L-lysyl-D-alanine ⇌ N-acetylmuramoyl-L-alanyl-γ-D-glutamyl-L-lysyl- D-alanyl-diphosphoundecaprenol + UMP(2-)  (intracellular)
   Genes: MetaCyc_GI6N_1489_MONOMER

748. MNXR36198_i, EC 2.7.8.13
   UDP-N-acetylmuramoyl-L-alanyl-gamma-D-glutamyl-L-lysyl-D-alanyl-D-alanine(3-) + ditrans,octacis-undecaprenyl phosphate ⇌ undecaprenyldiphosphonato-N-acetylmuramoyl-L-alanyl-D-gamma-glutamyl-L-lysyl-D-alanyl-D-alanine + UMP(2-)  (intracellular)
   Genes: MetaCyc_GI6N_1489_MONOMER

749. MNXR62269_i, EC 2.7.8.-
   UDP-N-acetylmuramoyl-L-alanyl-D-glutamyl-6-carboxy-L-lysyl-D-alanyl-D-alanine + trans,octacis-decaprenyl phosphate ⇌ N-acetylmuramoyl-pentapeptide-diphospho-decaprenol + UMP(2-)  (intracellular)
   Genes: MetaCyc_GI6N_1489_MONOMER

750. MNXR62270_i, EC 2.4.1.227
   H(+) + N-acetylglucosamine--N-acetylmuramyl-(pentapeptide) pyrophosphoryl-decaprenol + UDP ⇌ N-acetylmuramoyl-pentapeptide-diphospho-decaprenol + UDP-N-acetyl-alpha-D-glucosamine(2-)  (intracellular)
   Genes: MetaCyc_GI6N_1492_MONOMER

751. RXN-14025
   UMP(2-) + H2O ⇌ uridine + phosphate  (intracellular)
   Genes: MetaCyc_GI6N_2304_MONOMER

752. MNXR61617_i, EC 2.7.8.6
   UMP(2-) + α-D-galactosyl-diphosphoundecaprenol ⇌ ditrans,octacis-undecaprenyl phosphate + UDP-alpha-D-galactose  (intracellular)
   Genes: MetaCyc_GI6N_499_MONOMER or MetaCyc_GI6N_512_MONOMER

753. MNXR63879_i, EC 2.4.1.44
   H(+) + UDP + galactosyl-glucosyl-(heptosyl)3-Kdo2-lipid A-bisphosphate ⇌ UDP-alpha-D-galactose + glucosyl-(heptosyl)3-Kdo2-lipid A-bisphosphate  (intracellular)

754. MNXR37957_i, EC 2.7.1.-
   H(+) + ADP + glucosyl-(heptosyl)3-Kdo2-lipid A-bisphosphate ⇌ ATP + glucosyl-(heptosyl)3-Kdo2-lipid A-phosphate  (intracellular)

755. MNXR37956_i, EC 2.4.-.-
   H(+) + ADP + glucosyl-(heptosyl)3-Kdo2-lipid A-phosphate ⇌ ADP-L-glycero-beta-D-manno-heptose + glucosyl-(heptosyl)2-Kdo2-lipid A-phosphate  (intracellular)
   Genes: MetaCyc_GI6N_806_MONOMER

756. MNXR37955_i, EC 2.7.1.-
   H(+) + ADP + glucosyl-(heptosyl)2-Kdo2-lipid A-phosphate ⇌ ATP + glucosyl-(heptosyl)2-Kdo2-lipid A  (intracellular)

757. MNXR63878_i, EC 2.4.1.-
   H(+) + UDP + glucosyl-(heptosyl)2-Kdo2-lipid A ⇌ UDP-D-glucose(2-) + (heptosyl)2-Kdo2-lipid A  (intracellular)

758. MNXR37951_i, EC 2.-.-.-
   H(+) + ADP + (heptosyl)2-Kdo2-lipid A ⇌ ADP-L-glycero-beta-D-manno-heptose + heptosyl-Kdo2-lipid A  (intracellular)
   Genes: MetaCyc_GI6N_806_MONOMER

759. MNXR37961_i, EC 2.4.-.-
   H(+) + ADP + lipid A-core ⇌ ADP-L-glycero-beta-D-manno-heptose + galactosyl-(glucosyl)3-(heptosyl)3-Kdo2-lipid A-bisphosphate  (intracellular)

760. MNXR63881_i, EC 2.4.1.58
   H(+) + UDP + galactosyl-(glucosyl)3-(heptosyl)3-Kdo2-lipid A-bisphosphate ⇌ UDP-D-glucose(2-) + galactosyl-(glucosyl)2-(heptosyl)3-Kdo2-lipid A-bisphosphate  (intracellular)

761. MNXR63880_i, EC 2.4.1.73
   H(+) + UDP + galactosyl-(glucosyl)2-(heptosyl)3-Kdo2-lipid A-bisphosphate ⇌ UDP-D-glucose(2-) + galactosyl-glucosyl-(heptosyl)3-Kdo2-lipid A-bisphosphate  (intracellular)

762. MNXR37953_i, EC 2.4.-.-
   2 H(+) + ADP-L-glycero-beta-D-manno-heptose + Kdo2-lipid A(6-) ⇌ ADP + heptosyl-Kdo2-lipid A  (intracellular)

763. RXN-13908
   10-formyltetrahydrofolate-4a-carbinolamine: C20H21N7O8 ⇌ q-10-formyldihydrofolate: C20H19N7O7 + H2O  (intracellular)
   Genes: MetaCyc_GI6N_2379_MONOMER

764. MNXR61477_i, EC 3.8.1.10, 3.8.1.2
   H2O + an (S)-2-haloacid ⇌ (R)-2-hydroxyacid + halide  (intracellular)
   Genes: MetaCyc_GI6N_1538_MONOMER

765. MNXR63182_i, EC 3.1.2.4
   H2O + 3-hydroxy-isobutyryl-CoA ⇌ H(+) + CoA + 3-hydroxy-2-isobutyrate  (intracellular)
   Genes: MetaCyc_GI6N_2513_MONOMER

766. MNXR62102_i, EC 2.5.1.17
   ATP + cob(I)yrinate a,c-diamide ⇌ adenosylcob(III)yrinate a,c-diamide + triphosphate(4-)  (intracellular)
   Genes: MetaCyc_GI6N_1856_MONOMER or MetaCyc_GI6N_2504_MONOMER

767. MNXR24087_i, EC 3.1.3.-
   H2O + a protein L-serine phosphate ⇌ a [protein]-L-serine + phosphate  (intracellular)
   Genes: MetaCyc_GI6N_1320_MONOMER

768. MNXR61823_i, EC 3.7.1.8
   H(+) + benzoate + 2-Hydroxy-2,4-pentadienoate ⇌ 2,6-dioxo-6-phenylhexa-3-enoate + H2O  (intracellular)
   Genes: MetaCyc_GI6N_233_MONOMER

769. MNXR62925_i
   2,6-dioxo-6-phenylhexa-3-enoate ⇌ 2,6-Dioxo-6-phenylhexa-3-enoate  (intracellular)

770. MNXR63918_i, EC 3.1.2.-
   H2O + 3-trans,5-cis-tetradecadienoyl-CoA ⇌ H(+) + CoA + 3-trans,5-cis-tetradecadienoate  (intracellular)

771. MNXR24217_i, EC 3.2.1.-
   a peptidoglycan polymer ⇌ a peptidoglycan polymer with GlcNAc end + a peptidoglycan polymer with 1,6-anhydromuropeptide end  (intracellular)
   Genes: MetaCyc_GI6N_1258_MONOMER

772. D-5-monosubstituted-hydantoin racemase (MNXR24014_i), EC 5.1.99.5
   a D-5-monosubstituted hydantoin ⇌ an L-5-monosubstituted hydantoin  (intracellular)
   Genes: MetaCyc_GI6N_1881_MONOMER

773. MNXR63919_i
   3-trans,5-cis-tetradecadienoyl-CoA ⇌ 2-trans,5-cis-tetradecadienoyl-CoA  (intracellular)

774. MNXR24269_i
   H2O + 2-trans,5-cis-tetradecadienoyl-CoA ⇌ 3-hydroxy-5-cis-tetradecenoyl-CoA  (intracellular)
   Genes: MetaCyc_GI6N_652_MONOMER or MetaCyc_GI6N_1076_MONOMER or MetaCyc_GI6N_2273_MONOMER or MetaCyc_GI6N_2458_MONOMER

775. MNXR19655_i, EC 3.1.22.4
   DNA combined with exogenous DNA to form a recombinational junction ⇌ resolution of recombinational junction formation of two intact strands  (intracellular)
   Genes: MetaCyc_GI6N_3159_MONOMER or MetaCyc_GI6N_1838_MONOMER

776. MNXR21566_i, EC 3.1.6.4
   H(+) + [keratan]-galactose + sulfate ⇌ [keratan]-galactose 6'-sulfate + H2O  (intracellular)
   Genes: MetaCyc_GI6N_1040_MONOMER

777. MNXR19703_i, EC 3.1.6.4
   H(+) + [chondroitin]-N-acetyl-galactosamine + sulfate ⇌ [chondroitin]-6-O-sulfo-N-acetylgalactosamine + H2O  (intracellular)
   Genes: MetaCyc_GI6N_1040_MONOMER

778. MNXR49336_i, EC 5.2.1.8
   peptidylproline (ω = 180) ⇌ peptidylproline (ω = 0)  (intracellular)
   Genes: MetaCyc_GI6N_514_MONOMER or MetaCyc_GI6N_884_MONOMER or MetaCyc_GI6N_994_MONOMER or MetaCyc_GI6N_1503_MONOMER or MetaCyc_GI6N_1953_MONOMER or MetaCyc_GI6N_2159_MONOMER or MetaCyc_GI6N_2491_MONOMER or MetaCyc_GI6N_3038_MONOMER or MetaCyc_GI6N_3396_MONOMER

779. RXN-14026
   CMP + H2O ⇌ cytidine + phosphate  (intracellular)
   Genes: MetaCyc_GI6N_2304_MONOMER

780. MNXR21182_i
   4 H2O + 2 a peptidoglycan dimer (mycobacteria) ⇌ H(+) + a peptidoglycan with D,D cross-links (mycobacteria) + 4 D-alanine zwitterion + ω, mono-trans,octa-cis-decaprenyl diphosphate  (intracellular)
   Genes: MetaCyc_GI6N_2752_MONOMER

781. MNXR21372_i, EC 2.4.1.-
   H(+) + ω, mono-trans,octa-cis-decaprenyl diphosphate + a peptidoglycan dimer (mycobacteria) ⇌ 2 N-acetylglucosamine--N-acetylmuramyl-(pentapeptide) pyrophosphoryl-decaprenol  (intracellular)
   Genes: MetaCyc_GI6N_2752_MONOMER

782. MNXR21181_i
   4 H2O + 2 a peptidoglycan dimer (mycobacteria) ⇌ H(+) + a peptidoglycan with L,D cross-links (mycobacteria) + 4 D-alanine zwitterion + ω, mono-trans,octa-cis-decaprenyl diphosphate  (intracellular)

783. MNXR62348_i, EC 3.4.16.4
   a peptidoglycan dimer (meso-diaminopimelate containing) + 2 H2O ⇌ a peptidoglycan with D,D cross-links (meso-diaminopimelate containing) + 2 D-alanine zwitterion + Undecaprenyl diphosphate  (intracellular)
   Genes: MetaCyc_GI6N_1486_MONOMER

784. MNXR61525_i, EC 2.4.1.129
   undecaprenyldiphosphonato-N-acetyl-(N-acetylglucosaminyl)muramoyl-L-alanyl-gamma-D-glutamyl-L-lysyl-D-alanyl-D-alanine + peptidoglycan ⇌ peptidoglycan + Undecaprenyl diphosphate  (intracellular)
   Genes: MetaCyc_GI6N_1256_MONOMER or MetaCyc_GI6N_2752_MONOMER or MetaCyc_GI6N_3314_MONOMER

785. MNXR62355_i, EC 2.4.1.129
   H(+) + a peptidoglycan dimer (tetrapeptide) + Undecaprenyl diphosphate ⇌ 2 N-acetylmuramoyl-L-alanyl-D-isoglutaminyl-N-(β-D-asparaginyl)-L-lysyl-D-alanine-diphosphoundecaprenyl-N-acetylglucosamine  (intracellular)
   Genes: MetaCyc_GI6N_1256_MONOMER or MetaCyc_GI6N_2752_MONOMER or MetaCyc_GI6N_3314_MONOMER

786. MNXR62347_i, EC 2.4.1.129
   H(+) + a peptidoglycan dimer (S. aureus) + Undecaprenyl diphosphate ⇌ 2 undecaprenyldiphospho-N-acetyl-(N-acetylglucosaminyl)muramoyl-L-alanyl-D-isoglutaminyl-(glycyl)5-L-lysyl-D-alanyl-D-alanine  (intracellular)
   Genes: MetaCyc_GI6N_1256_MONOMER or MetaCyc_GI6N_2752_MONOMER or MetaCyc_GI6N_3314_MONOMER

787. MNXR63920_i, EC 2.4.1.129
   H(+) + a peptidoglycan dimer (meso-diaminopimelate containing) + Undecaprenyl diphosphate ⇌ 2 N-acetylmuramoyl-L-alanyl-D-glutamyl-meso-2,6-diaminopimelyl-D-alanyl-D-alanine-diphosphoundecaprenyl-N-acetylglucosamine  (intracellular)
   Genes: MetaCyc_GI6N_150_MONOMER or MetaCyc_GI6N_1256_MONOMER or MetaCyc_GI6N_2752_MONOMER or MetaCyc_GI6N_3314_MONOMER

788. MNXR62357_i, EC 2.4.1.129
   H(+) + a peptidoglycan dimer (E. faeciums) + Undecaprenyl diphosphate ⇌ 2 N-acetylmuramoyl-L-alanyl-D-isoglutaminyl-N-(β-D-asparaginyl)-L-lysyl-D-alanyl-D-alanine-diphosphoundecaprenyl-N-acetylglucosamine  (intracellular)
   Genes: MetaCyc_GI6N_1256_MONOMER or MetaCyc_GI6N_2752_MONOMER or MetaCyc_GI6N_3314_MONOMER

789. MNXR37545_i, EC 3.2.1.68
   an exposed unphosphorylated, (α-1,6)-branched malto-oligosaccharide tail on amylopectin + H2O ⇌ a linear malto-oligosaccharide + amylopectin  (intracellular)
   Genes: MetaCyc_GI6N_2410_MONOMER

790. MNXR22144_i, EC 3.1.1.32
   H2O + 1-palmitoyl-2-linoleoyl-phosphatidylcholine ⇌ H(+) + palmitate + 2-18:2(9Z,12Z)-lysophosphatidylcholine  (intracellular)

791. MNXR20567_i, EC 2.7.1.59
   H(+) + N-acetyl-D-glucosamine 6-phosphate + ADP ⇌ N-acetyl-beta-D-glucosamine + ATP  (intracellular)
   Genes: MetaCyc_GI6N_1138_MONOMER

792. MNXR63890_i, EC 3.2.1.52
   N-acetyl-beta-D-glucosamine + 1,6-anhydro-N-acetyl-beta-muramate ⇌ N-acetyl-β-D-glucosamine(anhydrous)-N-acetylmuramate + H2O  (intracellular)
   Genes: MetaCyc_GI6N_2249_MONOMER

793. MNXR63871_i
   ADP + single-stranded DNA + phosphate ⇌ a supercoiled duplex DNA + ATP  (intracellular)
   Genes: MetaCyc_GI6N_823_MONOMER or MetaCyc_GI6N_1622_MONOMER or MetaCyc_GI6N_1938_MONOMER or MetaCyc_GI6N_3581_MONOMER or MetaCyc_GI6N_3625_MONOMER

794. MNXR24324_i, EC 3.1.13.1
   AMP + RNase II substrate with no poly-A tail ⇌ RNase II poly-A substrate mRNA  (intracellular)
   Genes: MetaCyc_GI6N_2327_MONOMER

795. MNXR24216_i, EC 3.2.2.20
   3-methyladenine + a DNA containing a purinic site ⇌ a DNA with alkylated adenine + H2O  (intracellular)
   Genes: MetaCyc_GI6N_119_MONOMER or MetaCyc_GI6N_2865_MONOMER

796. MNXR61838_i, EC 5.99.1.3
   ATP + double-stranded DNA ⇌ a negatively supercoiled DNA + ADP + phosphate  (intracellular)
   Genes: MetaCyc_GI6N_4_MONOMER or MetaCyc_GI6N_1244_MONOMER or MetaCyc_GI6N_1266_MONOMER or MetaCyc_GI6N_2860_MONOMER

797. MNXR20040_i, EC 5.99.1.2
   a negatively supercoiled DNA ⇌ a relaxed DNA  (intracellular)
   Genes: MetaCyc_GI6N_991_MONOMER or MetaCyc_GI6N_1942_MONOMER

798. MNXR24138_i, EC 4.2.99.18
   a DNA containing a apyrimidinic site ⇌ a damaged DNA pyrimidine  (intracellular)
   Genes: MetaCyc_GI6N_2317_MONOMER

799. MNXR62124_i
   (S)-4,5-dihydroxypentane-2,3-dione ⇌ (2R,4S)-2-methyl-2,4-dihydroxydihydrofuran-3-one  (intracellular)

800. MNXR62125_i
   H2O + (2R,4S)-2-methyl-2,4-dihydroxydihydrofuran-3-one ⇌ (2R,4S)-2-methyltetrahydrofuran-2,3,3,4-tetrol  (intracellular)

801. MNXR20028_i, EC 4.2.99.18
   a 3'-terminal unsaturated sugar + a 5'-phosphopolynucleotide ⇌ a DNA containing abasic site  (intracellular)
   Genes: MetaCyc_GI6N_2317_MONOMER

802. MNXR21669_i, EC 4.2.1.-
   H2O + 5-chloro-4-hydroxy-2-oxopentanoate ⇌ 5-chloro-5-deoxy-D-ribonate  (intracellular)
   Genes: MetaCyc_GI6N_2274_MONOMER

803. BIOMASS_REACTION
   glycine + L-tyrosine zwitterion + L-aspartate(1-) + L-lysinium(1+) + L-threonine zwitterion + L-isoleucine zwitterion + L-leucine zwitterion + L-valine zwitterion + L-argininium(1+) + L-asparagine zwitterion + glutamate(1-) + L-glutamine zwitterion + L-proline + L-histidine zwitterion + L-alanine zwitterion + L-serine + L-cysteine zwitterion + L-methionine zwitterion + L-phenylalanine + L-tryptophan zwitterion + AMP + GMP(3-) + CMP + UMP(2-) + dAMP + dGMP(2-) + dCMP(2-) + dTMP + glycogen + ATP → ADP + phosphate + biomass  (biomass)

804. Phosphoprotein phosphohydrolase (MNXR59120_i), EC 3.1.3.16
   H2O + a phosphoprotein ⇌ protein polypeptide chain + phosphate  (intracellular)
   Genes: MetaCyc_GI6N_2253_MONOMER

805. ATP:protein phosphotransferase (MNXR59119_i), EC 2.7.1.13, 2.7.11.1, 2.7.11.10, 2.7.11.11, 2.7.11.12, 2.7.11.13, 2.7.11.17, 2.7.11.21, 2.7.11.22, 2.7.11.24, 2.7.11.25, 2.7.11.30, 2.7.11.8, 2.7.11.9, 2.7.12.1, 2.7.12.2
   ATP + protein polypeptide chain ⇌ a phosphoprotein + ADP  (intracellular)
   Genes: MetaCyc_GI6N_124_MONOMER

806. MNXR20651_i, EC 2.7.4.1
   ATP + long chain polyphosphate ⇌ long chain polyphosphate + ADP  (intracellular)
   Genes: MetaCyc_GI6N_3116_MONOMER

807. MNXR19827_i, EC 3.4.11.-, 3.4.11.2, 3.4.21.-
   polypeptide ⇌ 2 polypeptide  (intracellular)
   Genes: MetaCyc_GI6N_1892_MONOMER

808. MNXR62052_i, EC 2.4.2.6
   a 2-deoxy-D-ribosyl-base + nucleobase ⇌ a 2-deoxy-D-ribosyl-base + nucleobase  (intracellular)
   Genes: MetaCyc_GI6N_3560_MONOMER